AGORA2 Fusobacterium nucleatum subsp nucleatum ATCC 23726: Tryptophan metabolism
Organism: Fusobacterium nucleatum subsp nucleatum ATCC 23726
8 reactions and 8 genes.

1. Acetyl Coenzyme A C-Acetyltransferase, EC 2.3.1.9
   2 Acetyl-CoA <-> Acetoacetyl-CoA + CoA  (cytosol)
   Genes: C4N14_RS09765 or C4N14_RS09765

2. anthranilate synthase, EC 4.1.3.27
   chorismate + L-glutamine -> anthranilate + L-glutamate + H+ + Pyruvate  (cytosol)
   Genes: 525283.3.372_2.peg

3. anthranilate synthase 2, EC 4.1.3.27
   chorismate + Ammonium -> anthranilate + H2O + H+ + Pyruvate  (cytosol)
   Genes: C4N14_RS04010

4. Picolinic Acid Decarboxylase, EC 4.1.1.45
   cis,cis-2-amino-3-(3-oxoprop-1-enyl)but-2-enedioate + H+ -> 2-aminomuconate 6-semialdehyde(1-) + CO2  (cytosol)
   Genes: WP_005902872.1

5. tryptophan synthase (indoleglycerol phosphate), EC 4.2.1.20
   C-(3-Indolyl)-glycerol 3-phosphate + L-serine -> Glyceraldehyde 3-phosphate + H2O + L-tryptophan  (cytosol)
   Genes: 525283.3.21_11.peg

6. (1S,2R)-1-C-(indol-3-yl)glycerol 3-phosphate, EC 4.2.1.20
   C-(3-Indolyl)-glycerol 3-phosphate <-> Glyceraldehyde 3-phosphate + Indole  (cytosol)
   Genes: (C4N14_RS04970 and unknown gene) or (WP_005903230.1 or C4N14_RS09940)

7. tryptophan synthase (indole), EC 4.2.1.122, 4.2.1.20
   Indole + L-serine -> H2O + L-tryptophan  (cytosol)
   Genes: (unknown gene and C4N14_RS04970) or (C4N14_RS09940 or WP_005903230.1)

8. Tryptophanase (L-tryptophan) irreversible
   H2O + L-tryptophan -> Indole + Ammonium + Pyruvate  (cytosol)

Genes: C4N14_RS09765, 525283.3.372_2.peg, C4N14_RS04010, WP_005902872.1, 525283.3.21_11.peg, C4N14_RS04970, C4N14_RS09940, WP_005903230.1